EMBL GEMs Fusobacterium massiliense Marseille P2749: Methionine Metabolism
Organism: Fusobacterium massiliense Marseille P2749
22 reactions and 9 genes.
The model file names no subsystems; reactions are grouped by the subsystem or pathway that their identifiers have in BiGG, VMH, KEGG or MetaCyc, so a group may be only a fragment of its pathway.

reaction | equation | compartment | EC | gene rule | PMID
Adenosylhomocysteinase | S-Adenosyl-L-homocysteine + H2O <=> Adenosine + L-Homocysteine | cytosol | 3.3.1.1 | - | -
Methionine synthase | 5-Methyltetrahydrofolate + L-Homocysteine => H+ + L-Methionine + 5,6,7,8-Tetrahydrofolate | cytosol | 2.1.1.13 | WP_074015805.1 | -
Methionine adenosyltransferase | ATP + H2O + L-Methionine => S-Adenosyl-L-methionine + Phosphate + Diphosphate | cytosol | 2.5.1.6 | WP_074016003.1 | -
Methionine g lyase | H2O + L-Methionine => 2-Oxobutanoate + Ammonium + Methanethiol | cytosol | 4.4.1.11 | WP_074015903.1 | -
Methionine oxidation (spontaneous) | Hydrogen peroxide + L-Methionine => H2O + L-Methionine Sulfoxide | cytosol | - | none (spontaneous) | -
L-methionine-S-oxide reductase | L-Methionine Sulfoxide + Reduced thioredoxin => H2O + L-Methionine + Oxidized thioredoxin | cytosol | 1.8.4.14 | WP_083232326.1 | -
Methionine oxidation 2 (spontaneous) | Hydrogen peroxide + L-Methionine => H2O + L-methionine-R-sulfoxide | cytosol | - | none (spontaneous) | -
L-methionine-R-sulfoxide reductase | L-methionine-R-sulfoxide + Reduced thioredoxin => H2O + L-Methionine + Oxidized thioredoxin | cytosol | 1.8.4.14 | WP_083232326.1 | -
METS | 5-Methyltetrahydrofolate + L-Homocysteine => L-Methionine + 5,6,7,8-Tetrahydrofolate | cytosol | 2.1.1.13 | WP_074015805.1 | -
S-adenosylhomocysteine nucleosidase | S-Adenosyl-L-homocysteine + H2O => Adenine + S-Ribosyl-L-homocysteine | cytosol | 3.2.2.9 | WP_074016754.1 | -
S-ribosylhomocysteine cleavage enzyme | S-Ribosyl-L-homocysteine => 4,5-dihydroxy-2,3-pentanedione + L-Homocysteine | cytosol | 4.4.1.21 | WP_074017125.1 | -
4,5-dihydroxy-2,3-pentanedione cyclization (spontaneous) | 4,5-dihydroxy-2,3-pentanedione => (2R,4S)-2-methyl-2,4-dihydroxydihydrofuran-3-one | cytosol | - | none (spontaneous) | -
(2R,4S)-2-methyl-2,3,3,4-tetrahydroxytetrahydrofuran synthesis (spontaneous) | H2O + (2R,4S)-2-methyl-2,4-dihydroxydihydrofuran-3-one => (2R,4S)-2-methyl-2,3,3,4-tetrahydroxytetrahydrofuran | cytosol | - | none (spontaneous) | -
Homoserine O trans acetylase | Acetyl-CoA + L-Homoserine <=> Coenzyme A + O Acetyl L homoserine | cytosol | 2.3.1.31 | WP_074017131.1 | -
O acetylhomoserine  thiol  lyase | Hydrogen sulfide + O Acetyl L homoserine => Acetate + H+ + L-Homocysteine | cytosol | 2.5.1.49 | WP_074017042.1 | -
Metb1 | L-Cysteine + O Acetyl L homoserine => Acetate + L-Cystathionine + H+ | cytosol | 2.5.1.48 | WP_074017042.1 | -
Cystathionine g lyase | L-Cystathionine + H2O => 2-Oxobutanoate + L-Cysteine + Ammonium | cytosol | 4.4.1.1 | WP_074017042.1 | -
O-succinylhomoserine lyase (L-cysteine) | L-Cysteine + O-Succinyl-L-homoserine => L-Cystathionine + H+ + Succinate | cytosol | 2.5.1.48 | WP_074017042.1 | -
Cystathionine b-lyase | L-Cystathionine + H2O => L-Homocysteine + Ammonium + Pyruvate | cytosol | 4.4.1.8 | WP_074016301.1 or WP_074017042.1 | -
Homoserine O-succinyltransferase | L-Homoserine + Succinyl-CoA => Coenzyme A + O-Succinyl-L-homoserine | cytosol | 2.3.1.46 | WP_074017131.1 | -
O-succinylhomoserine lyase (H2S) | Hydrogen sulfide + O-Succinyl-L-homoserine => H+ + L-Homocysteine + Succinate | cytosol | 2.5.1.48 | WP_074017042.1 | -
O succinylhomoserine lyase  elimination   reversible | H2O + O-Succinyl-L-homoserine => 2-Oxobutanoate + H+ + Ammonium + Succinate | cytosol | 4.2.99.9 | WP_074017042.1 | -

Genes: WP_074016754.1, WP_074017042.1, WP_074016301.1, WP_074017131.1, WP_074016003.1, WP_074015903.1, WP_074015805.1, WP_083232326.1, WP_074017125.1